PWY-8184 in an organism or community that the file does not name
Subsystem of NM10 (wtscott31/megasphaera-mjr8396c-gem), a genome-scale metabolic model of an organism or community that the file does not name. It holds 3 reactions and 1 gene.

1. L-Leucine:2-oxoglutarate aminotransferase (rxn00806_c0), EC 2.6.1.42
   2-Oxoglutarate + L-Leucine <=> L-Glutamate + 4MOP  (cytosol)
   Genes: APHY01000072_1_29

2. L-Valine:2-oxoglutarate aminotransferase (rxn00903_c0), EC 2.6.1.42
   2-Oxoglutarate + L-Valine <=> L-Glutamate + 3-Methyl-2-oxobutanoate  (cytosol)
   Genes: APHY01000072_1_29

3. L-Isoleucine:2-oxoglutarate aminotransferase (rxn01575_c0), EC 2.6.1.42
   2-Oxoglutarate + L-Isoleucine <=> L-Glutamate + 3MOP  (cytosol)
   Genes: APHY01000072_1_29